One subsystem of AGORA2 Escherichia coli TW09109, a genome-scale metabolic model of Escherichia coli TW09109, version 2.01: 20 reactions and 23 genes.

1. aspartate kinase, irreversible
   L-aspartate + ATP → 4-Phospho-L-aspartate + ADP  (cytosol)
   Genes: 1005520.3.218.peg or 1005520.3.5286.peg or 1005520.3.5434.peg

2. aspartate-semialdehyde dehydrogenase, EC 1.2.1.11
   L-Aspartate 4-semialdehyde + NADP+ + phosphate ⇌ 4-Phospho-L-aspartate + H+ + NADPH  (cytosol)
   Genes: 1005520.3.4760_2.peg
   MetaNetX MNXR832

3. choline dehydrogenase, EC 1.1.1.-, 1.1.1.1
   Choline + NAD+ → betaine aldehyde + H+ + NADH  (cytosol)
   Genes: ECTW09109_RS22765
   Rhea 33054; KEGG R08557; MetaNetX MNXR96697

4. betaine-aldehyde dehydrogenase, EC 1.2.1.8
   betaine aldehyde + H2O + NAD+ → glycine betaine + 2 H+ + NADH  (cytosol)
   Genes: ECTW09109_RS22760
   Rhea 15308; KEGG R02565; MetaNetX MNXR96237

5. betaine-aldehyde dehydrogenase, EC 1.2.1.8
   betaine aldehyde + H2O + NADP+ → glycine betaine + 2 H+ + NADPH  (cytosol)
   Genes: ECTW09109_RS22760
   Rhea 30070; KEGG R02566; MetaNetX MNXR96238

6. homoserine dehydrogenase (NADH), EC 1.1.1.3
   L-homoserine + NAD+ ⇌ L-Aspartate 4-semialdehyde + H+ + NADH  (cytosol)
   Genes: 1005520.3.218_1.peg or 1005520.3.5286_1.peg
   MetaNetX MNXR3044

7. homoserine dehydrogenase (NADPH), EC 1.1.1.3
   L-homoserine + NADP+ ⇌ L-Aspartate 4-semialdehyde + H+ + NADPH  (cytosol)
   Genes: 1005520.3.218.peg or 1005520.3.5286.peg
   MetaNetX MNXR3045

8. homoserine kinase, EC 2.7.1.39
   ATP + L-homoserine → ADP + H+ + O-phosphonato-L-homoserine(2-)  (cytosol)
   Genes: 1005520.3.219_6.peg
   Rhea 13988; KEGG R01771; MetaNetX MNXR100737

9. Threonine Synthase, EC 4.2.3.1
   H2O + O-phosphonato-L-homoserine(2-) → phosphate + L-threonine  (cytosol)
   Genes: 1005520.3.220.peg
   KEGG R01466; MetaNetX MNXR104846

10. Threonine aldolase
   L-threonine → Acetaldehyde + Glycine  (cytosol)
   Genes: 1005520.3.1123.peg

11. glycine-cleavage complex, EC 1.4.4.2
   Glycine + H+ + Lipoylprotein → S-Aminomethyldihydrolipoylprotein + CO2  (cytosol)
   Genes: ECTW09109_RS06810
   MetaNetX MNXR55549

12. glycine cleavage complex, EC 2.1.2.10
   S-Aminomethyldihydrolipoylprotein + 5,6,7,8-Tetrahydrofolate → Dihydrolipolprotein + 5,10-Methylenetetrahydrofolate + Ammonium  (cytosol)
   Genes: ECTW09109_RS06805 and ECTW09109_RS06800
   MetaNetX MNXR82977

13. glycine-cleavage complex, EC 1.8.1.4
   Dihydrolipolprotein + NAD+ → H+ + Lipoylprotein + NADH  (cytosol)
   Genes: ECTW09109_RS23785 or (ECTW09109_RS06805 and ECTW09109_RS06810) or unknown genes and ECTW09109_RS06805)
   MetaNetX MNXR2572

14. Glycine Hydroxymethyltransferase, Reversible, EC 2.1.2.1
   L-serine + 5,6,7,8-Tetrahydrofolate ⇌ Glycine + H2O + 5,10-Methylenetetrahydrofolate  (cytosol)
   Genes: 1005520.3.3790.peg
   Rhea 15484; KEGG R00945; MetaNetX MNXR100142

15. glycine C-acetyltransferase, EC 2.3.1.29
   Acetyl-CoA + Glycine ⇌ L-2-amino-3-oxobutanoic acid + CoA  (cytosol)
   Genes: 1005520.3.4997_4.peg
   MetaNetX MNXR69171

16. L-threonine dehydrogenase, EC 1.1.1.103
   NAD+ + L-threonine → L-2-amino-3-oxobutanoic acid + H+ + NADH  (cytosol)
   Genes: 1005520.3.4996.peg
   MetaNetX MNXR69968

17. L-Threonine Deaminase, EC 4.3.1.19
   L-threonine → 2-Oxobutanoate + Ammonium  (cytosol)
   Genes: 1005520.3.4425_2.peg or 1005520.3.5204_3.peg
   KEGG R00996; MetaNetX MNXR104714

18. Phosphoserine Transaminase, EC 2.6.1.52
   3-phosphonatooxypyruvate(3-) + L-glutamate → 2-Oxoglutarate + O-Phospho-L-serine  (cytosol)
   Genes: 1005520.3.1362_2.peg
   Rhea 14332; KEGG R04173; MetaNetX MNXR103225

19. Phosphoserine Phosphatase (L-Serine), EC 3.1.3.3
   H2O + O-Phospho-L-serine → phosphate + L-serine  (cytosol)
   Genes: 1005520.3.202_4.peg
   Rhea 21211; KEGG R00582; MetaNetX MNXR103260

20. d_Serine deaminase, EC 4.3.1.18
   D-serine → Ammonium + Pyruvate  (cytosol)
   Genes: ECTW09109_RS09735
   MetaNetX MNXR84189

Genes: 1005520.3.4760_2.peg, 1005520.3.218.peg, 1005520.3.5286.peg, 1005520.3.5434.peg, ECTW09109_RS22760, ECTW09109_RS22765, ECTW09109_RS06810, ECTW09109_RS06805, ECTW09109_RS06800, ECTW09109_RS23785, 1005520.3.3790.peg, 1005520.3.4997_4.peg, 1005520.3.218_1.peg, 1005520.3.5286_1.peg, 1005520.3.219_6.peg, 1005520.3.1362_2.peg, 1005520.3.202_4.peg, ECTW09109_RS09735, 1005520.3.1123.peg, 1005520.3.4996.peg, 1005520.3.4425_2.peg, 1005520.3.5204_3.peg, 1005520.3.220.peg

Subsystem: Glycine, serine, alanine, and threonine metabolism